Metabolic pathways - Mycobacterium tuberculosis Beijing/NITR203 (part 4 of 8)
KEGG pathway mtj01100
Organism: Mycobacterium tuberculosis Beijing/NITR203 (Prokaryotes > Bacteria > Actinomycetota > Mycobacterium)
The steps and any description are KEGG's general ones. This genome's genes are matched to them by orthology.

Tetrahydrofolate biosynthesis, GTP => THF (module M00126, partly present)
(4) 2,5-Diamino-6-(5'-triphosphoryl-3',4'-trihydroxy-2'-oxopentyl)-amino-4-oxopyrimidine <=> 7,8-Dihydroneopterin 3'-triphosphate. 7,8-Dihydroneopterin 3'-triphosphate + H2O <=> 2,5-Diamino-6-(5'-triphosphoryl-3',4'-trihydroxy-2'-oxopentyl)-amino-4-oxopyrimidine (R04639, EC 3.5.4.16). Catalysed by GTP cyclohydrolase IA: folE.
(5) 7,8-Dihydroneopterin 3'-triphosphate <=> Dihydroneopterin phosphate. Reaction R04638. No gene is listed for this step.
(6) Dihydroneopterin phosphate <=> 7,8-Dihydroneopterin. Reaction R04621. No gene is listed for this step.
(7) 7,8-Dihydroneopterin <=> 6-(Hydroxymethyl)-7,8-dihydropterin. 7,8-Dihydroneopterin <=> Glycolaldehyde + 6-(Hydroxymethyl)-7,8-dihydropterin (R03504, EC 4.1.2.25). Catalysed by 7,8-dihydroneopterin aldolase/epimerase/oxygenase: J112_19410.
(8) 6-(Hydroxymethyl)-7,8-dihydropterin <=> 6-Hydroxymethyl-7,8-dihydropterin diphosphate. ATP + 6-(Hydroxymethyl)-7,8-dihydropterin <=> AMP + 6-Hydroxymethyl-7,8-dihydropterin diphosphate (R03503, EC 2.7.6.3). Catalysed by 2-amino-4-hydroxy-6-hydroxymethyldihydropteridine diphosphokinase: J112_19405.
(9) From the product of step 7: 6-(Hydroxymethyl)-7,8-dihydropterin <=> Dihydropteroate. 6-(Hydroxymethyl)-7,8-dihydropterin + 4-Aminobenzoate <=> Dihydropteroate + H2O (R03066, EC 2.5.1.15). Catalysed by dihydropteroate synthase: J112_06510, J112_19415.
(10) From the product of step 8: 6-Hydroxymethyl-7,8-dihydropterin diphosphate <=> Dihydropteroate. 6-Hydroxymethyl-7,8-dihydropterin diphosphate + 4-Aminobenzoate <=> Diphosphate + Dihydropteroate (R03067, EC 2.5.1.15). Catalysed by dihydropteroate synthase: J112_06510, J112_19415.
(11) Dihydropteroate <=> Dihydrofolate. ATP + Dihydropteroate + L-Glutamate <=> ADP + Orthophosphate + Dihydrofolate (R02237, EC 6.3.2.12, 6.3.2.17). Catalysed by dihydrofolate synthase / folylpolyglutamate synthase: J112_13145.
(12) Dihydrofolate <=> Tetrahydrofolate. Tetrahydrofolate + NAD+ <=> Dihydrofolate + NADH + H+ (R00936, EC 1.5.1.3). Catalysed by dihydrofolate reductase: J112_14800. Alternatively: Tetrahydrofolate + NADP+ <=> Dihydrofolate + NADPH + H+ (R00939, EC 1.5.1.3). Catalysed by dihydrofolate reductase: J112_14800.

Reductive citrate cycle (Arnon-Buchanan cycle) (module M00173, partly present)
(1) Acetyl-CoA <=> Pyruvate. Reaction R01196 (J112_13175, J112_13170), as in the alternative to steps 1-3 of module M00307.
(2) Pyruvate <=> Phosphoenolpyruvate. ATP + Pyruvate + Orthophosphate <=> AMP + Phosphoenolpyruvate + Diphosphate (R00206, EC 2.7.9.1). Catalysed by pyruvate, orthophosphate dikinase: J112_06075.
(3) Phosphoenolpyruvate <=> Oxaloacetate. Reaction R00345. No gene is listed for this step.
  Alternative to steps 2-3: Pyruvate <=> Oxaloacetate. ATP + Pyruvate + HCO3- <=> ADP + Orthophosphate + Oxaloacetate (R00344, EC 6.4.1.1). Catalysed by pyruvate carboxylase: J112_15885.
(4) Oxaloacetate <=> (S)-Malate. Reaction R00342 (J112_06680), as in step 10 of module M00009.
(5) (S)-Malate <=> Fumarate. Reaction R01082 (fumC), as in step 9 of module M00009.
(6) Fumarate <=> Succinate. Reaction R02164 (sdhA, J112_01340, sdhB, J112_17820, J112_17825, J112_08340, J112_08345, J112_08350, J112_08355), as in step 8 of module M00009.
(7) Succinate <=> Succinyl-CoA. Reaction R00405 (J112_05140, sucC), as in step 7 of module M00009.
(8) Succinyl-CoA <=> 2-Oxoglutarate. Reaction R01197 (J112_13175, J112_13170), as in the alternative to steps 4-5 of module M00009.
(9) 2-Oxoglutarate <=> Isocitrate. Reaction R00267 (J112_00355, J112_17945), as in step 3 of module M00009.
(10) Isocitrate <=> cis-Aconitate. Reaction R01900 (J112_07925), as in step 2 of module M00009.
(11) cis-Aconitate <=> Citrate. Reaction R01325 (J112_07925), as in step 2 of module M00009.
(12) Citrate <=> (3S)-Citryl-CoA. Reaction R01322. No gene is listed for this step.
(13) (3S)-Citryl-CoA <=> Oxaloacetate + Acetyl-CoA. Reaction R00354. No gene is listed for this step.

Riboflavin biosynthesis, plants and bacteria, GTP => riboflavin/FMN/FAD (module M00125, partly present)
(1) GTP <=> 2,5-Diamino-6-(5-phospho-D-ribosylamino)pyrimidin-4(3H)-one. GTP + 4 H2O <=> Formate + 2,5-Diamino-6-(5-phospho-D-ribosylamino)pyrimidin-4(3H)-one + 2 Orthophosphate (R00425, EC 3.5.4.25). Catalysed by 3,4-dihydroxy 2-butanone 4-phosphate synthase / GTP cyclohydrolase II: J112_07620, J112_10335.
(2) 2,5-Diamino-6-(5-phospho-D-ribosylamino)pyrimidin-4(3H)-one <=> 5-Amino-6-(5'-phosphoribosylamino)uracil. 2,5-Diamino-6-(5-phospho-D-ribosylamino)pyrimidin-4(3H)-one + H2O <=> 5-Amino-6-(5'-phosphoribosylamino)uracil + Ammonia (R03459, EC 3.5.4.26). Catalysed by diaminohydroxyphosphoribosylaminopyrimidine deaminase / 5-amino-6-(5-phosphoribosylamino)uracil reductase: J112_07585.
(3) 5-Amino-6-(5'-phosphoribosylamino)uracil <=> 5-Amino-6-(5'-phospho-D-ribitylamino)uracil. 5-Amino-6-(5'-phospho-D-ribitylamino)uracil + NADP+ <=> 5-Amino-6-(5'-phosphoribosylamino)uracil + NADPH + H+ (R03458, EC 1.1.1.193). Catalysed by diaminohydroxyphosphoribosylaminopyrimidine deaminase / 5-amino-6-(5-phosphoribosylamino)uracil reductase: J112_07585.
(4) 5-Amino-6-(5'-phospho-D-ribitylamino)uracil <=> 5-Amino-6-(1-D-ribitylamino)uracil. Reaction R07280. No gene is listed for this step.
(5) New starting compound: D-Ribulose 5-phosphate <=> L-3,4-Dihydroxybutan-2-one 4-phosphate. D-Ribulose 5-phosphate <=> L-3,4-Dihydroxybutan-2-one 4-phosphate + Formate (R07281, EC 4.1.99.12). Catalysed by 3,4-dihydroxy 2-butanone 4-phosphate synthase / GTP cyclohydrolase II: J112_07620, J112_10335.
(6) 5-Amino-6-(1-D-ribitylamino)uracil + L-3,4-Dihydroxybutan-2-one 4-phosphate <=> 6,7-Dimethyl-8-(D-ribityl)lumazine. 5-Amino-6-(1-D-ribitylamino)uracil + L-3,4-Dihydroxybutan-2-one 4-phosphate <=> 6,7-Dimethyl-8-(D-ribityl)lumazine + 2 H2O + Orthophosphate (R04457, EC 2.5.1.78). Catalysed by 6,7-dimethyl-8-ribityllumazine synthase: ribH (J112_07625).
(7) 6,7-Dimethyl-8-(D-ribityl)lumazine <=> Riboflavin. 2 6,7-Dimethyl-8-(D-ribityl)lumazine <=> Riboflavin + 5-Amino-6-(1-D-ribitylamino)uracil (R00066, EC 2.5.1.9). Catalysed by riboflavin synthase: J112_07600.
(8) Riboflavin <=> FMN. ATP + Riboflavin <=> ADP + FMN (R00549, EC 2.7.1.26). Catalysed by riboflavin kinase / FMN adenylyltransferase: J112_14915.
(9) FMN <=> FAD. ATP + FMN <=> Diphosphate + FAD (R00161, EC 2.7.7.2). Catalysed by riboflavin kinase / FMN adenylyltransferase: J112_14915.

Menaquinone biosynthesis, chorismate (+ polyprenyl-PP) => menaquinol (module M00116, partly present)
(1) Chorismate <=> Isochorismate (R01717, EC 5.4.4.2). Catalysed by isochorismate synthase: J112_17260.
(2) Isochorismate <=> 2-Succinyl-5-enolpyruvyl-6-hydroxy-3-cyclohexene-1-carboxylate. Isochorismate + 2-Oxoglutarate <=> 2-Succinyl-5-enolpyruvyl-6-hydroxy-3-cyclohexene-1-carboxylate + CO2 (R08165, EC 2.2.1.9). Catalysed by 2-succinyl-5-enolpyruvyl-6-hydroxy-3-cyclohexene-1-carboxylate synthase: J112_02975.
(3) 2-Succinyl-5-enolpyruvyl-6-hydroxy-3-cyclohexene-1-carboxylate <=> (1R,6R)-6-Hydroxy-2-succinylcyclohexa-2,4-diene-1-carboxylate. Reaction R08166. No gene is listed for this step.
(4) (1R,6R)-6-Hydroxy-2-succinylcyclohexa-2,4-diene-1-carboxylate <=> 2-Succinylbenzoate. 2-Succinylbenzoate + H2O <=> (1R,6R)-6-Hydroxy-2-succinylcyclohexa-2,4-diene-1-carboxylate (R04031, EC 4.2.1.113). Catalysed by o-succinylbenzoate synthase: J112_02965.
(5) 2-Succinylbenzoate <=> 2-Succinylbenzoyl-CoA. ATP + 2-Succinylbenzoate + CoA <=> AMP + Diphosphate + 2-Succinylbenzoyl-CoA (R04030, EC 6.2.1.26). Catalysed by o-succinylbenzoate---CoA ligase: J112_02905.
(6) 2-Succinylbenzoyl-CoA <=> 1,4-Dihydroxy-2-naphthoyl-CoA. 2-Succinylbenzoyl-CoA <=> 1,4-Dihydroxy-2-naphthoyl-CoA + H2O (R07263, EC 4.1.3.36). Catalysed by naphthoate synthase: J112_02935.
(7) 1,4-Dihydroxy-2-naphthoyl-CoA <=> 1,4-Dihydroxy-2-naphthoate. 1,4-Dihydroxy-2-naphthoyl-CoA + H2O <=> 1,4-Dihydroxy-2-naphthoate + CoA (R07262, EC 3.1.2.28). Catalysed by 1,4-dihydroxy-2-naphthoyl-CoA hydrolase: J112_09850.
(8) 1,4-Dihydroxy-2-naphthoate + all-trans-Polyprenyl diphosphate <=> Demethylmenaquinol. all-trans-Polyprenyl diphosphate + 1,4-Dihydroxy-2-naphthoate <=> Demethylmenaquinol + Diphosphate + CO2 (R10757, EC 2.5.1.74). Catalysed by 1,4-dihydroxy-2-naphthoate polyprenyltransferase: J112_02860.
(9) Demethylmenaquinol <=> Menaquinol. Demethylmenaquinol + S-Adenosyl-L-methionine <=> Menaquinol + S-Adenosyl-L-homocysteine (R09736, EC 2.1.1.163). Catalysed by demethylmenaquinone methyltransferase / 2-methoxy-6-polyprenyl-1,4-benzoquinol methylase: ubiE (J112_02990).

Heme biosynthesis, plants and bacteria, glutamate => heme (module M00121, partly present)
(1) L-Glutamate <=> L-Glutamyl-tRNA(Glu). tRNA(Glu) + L-Glutamate + ATP <=> L-Glutamyl-tRNA(Glu) + Diphosphate + AMP (R05578, EC 6.1.1.17). Catalysed by glutamyl-tRNA synthetase: gltX (J112_16015).
(2) L-Glutamyl-tRNA(Glu) <=> (S)-4-Amino-5-oxopentanoate. Reaction R04109 (hemA), as in step 1 of module M00846.
(3) (S)-4-Amino-5-oxopentanoate <=> 5-Aminolevulinate. Reaction R02272 (J112_02805), as in step 2 of module M00846.
(4) 5-Aminolevulinate <=> Porphobilinogen. Reaction R00036 (J112_02740), as in step 3 of module M00846.
(5) Porphobilinogen <=> Hydroxymethylbilane. Reaction R00084 (hemC), as in step 4 of module M00846.
(6) Hydroxymethylbilane <=> Uroporphyrinogen III. Reaction R03165 (J112_01400, J112_02735), as in step 5 of module M00846.
(7) Uroporphyrinogen III <=> Coproporphyrinogen III. Uroporphyrinogen III <=> Coproporphyrinogen III + 4 CO2 (R03197, EC 4.1.1.37). Catalysed by uroporphyrinogen decarboxylase: hemE (J112_14355).
(8) Coproporphyrinogen III <=> Protoporphyrinogen IX. Reaction R03220 or R06895. No gene is listed for this step.
(9) Protoporphyrinogen IX <=> Protoporphyrin. Reaction R03222 or R09489 or R12605. No gene is listed for this step.
(10) Protoporphyrin <=> Heme. Protoporphyrin + Fe2+ <=> Heme + 2 H+ (R00310, EC 4.98.1.1). Catalysed by protoporphyrin/coproporphyrin ferrochelatase: hemH (J112_07975).

Heme biosynthesis, bacteria, glutamyl-tRNA => coproporphyrin III => heme (module M00926, partly present)
(1) L-Glutamyl-tRNA(Glu) <=> (S)-4-Amino-5-oxopentanoate. Reaction R04109 (hemA), as in step 1 of module M00846.
(2) (S)-4-Amino-5-oxopentanoate <=> 5-Aminolevulinate. Reaction R02272 (J112_02805), as in step 2 of module M00846.
(3) 5-Aminolevulinate <=> Porphobilinogen. Reaction R00036 (J112_02740), as in step 3 of module M00846.
(4) Porphobilinogen <=> Hydroxymethylbilane. Reaction R00084 (hemC), as in step 4 of module M00846.
(5) Hydroxymethylbilane <=> Uroporphyrinogen III. Reaction R03165 (J112_01400, J112_02735), as in step 5 of module M00846.
(6) Uroporphyrinogen III <=> Coproporphyrinogen III. Reaction R03197 (hemE), as in step 7 of module M00121.
(7) Coproporphyrinogen III <=> Coproporphyrin III. Reaction R04178. No gene is listed for this step.
(8) Coproporphyrin III <=> Fe-coproporphyrin III. Fe-coproporphyrin III + 2 H+ <=> Coproporphyrin III + Fe2+ (R11329, EC 4.99.1.9). Catalysed by protoporphyrin/coproporphyrin ferrochelatase: hemH.
(9) Fe-coproporphyrin III <=> Heme. Fe-coproporphyrin III + 2 Hydrogen peroxide <=> Heme + 2 CO2 + 4 H2O (R11522, EC 1.3.98.5). Catalysed by hydrogen peroxide-dependent heme synthase: J112_14340.

Cobalamin biosynthesis, aerobic, uroporphyrinogen III => precorrin 2 => cobyrinate a,c-diamide (module M00925, partly present)
(1) Uroporphyrinogen III <=> Precorrin 2. Reaction R03194 (J112_15245, J112_02735), as in step 6 of module M00846.
(2) Precorrin 2 <=> Precorrin 3A. S-Adenosyl-L-methionine + Precorrin 2 <=> S-Adenosyl-L-homocysteine + Precorrin 3A + H+ (R03948, EC 2.1.1.130). Catalysed by precorrin-2 C20-methyltransferase / precorrin-3B C17-methyltransferase: J112_11055.
(3) Precorrin 3A <=> Precorrin 3B. Precorrin 3A + Oxygen + NADH + H+ <=> Precorrin 3B + NAD+ + H2O (R05217, EC 1.14.13.83). Catalysed by precorrin-3B synthase: J112_11050.
(4) Precorrin 3B <=> Precorrin 4. S-Adenosyl-L-methionine + Precorrin 3B <=> S-Adenosyl-L-homocysteine + Precorrin 4 (R05180, EC 2.1.1.131). Catalysed by precorrin-2 C20-methyltransferase / precorrin-3B C17-methyltransferase: J112_11055.
(5) Precorrin 4 <=> Precorrin 5. S-Adenosyl-L-methionine + Precorrin 4 <=> S-Adenosyl-L-homocysteine + Precorrin 5 (R05181, EC 2.1.1.133). Catalysed by precorrin-4/cobalt-precorrin-4 C11-methyltransferase: J112_11080.
(6) Precorrin 5 <=> Precorrin 6X. Reaction R05219. No gene is listed for this step.
(7) Precorrin 6X <=> Precorrin 6Y. Precorrin 6Y + NADP+ <=> Precorrin 6X + NADPH + H+ (R05150, EC 1.3.1.54). Catalysed by precorrin-6A/cobalt-precorrin-6A reductase: J112_11075.
(8) Precorrin 6Y <=> Precorrin 8X. 2 S-Adenosyl-L-methionine + Precorrin 6Y <=> 2 S-Adenosyl-L-homocysteine + Precorrin 8X + CO2 (R05149, EC 2.1.1.132). Catalysed by precorrin-6B C5,15-methyltransferase / cobalt-precorrin-6B C5,C15-methyltransferase: J112_11085.
(9) Precorrin 8X <=> Hydrogenobyrinate. Reaction R05177. No gene is listed for this step.
(10) Hydrogenobyrinate <=> Hydrogenobyrinate a,c diamide. Hydrogenobyrinate + 2 L-Glutamine + 2 ATP + 2 H2O <=> Hydrogenobyrinate a,c diamide + 2 Orthophosphate + 2 L-Glutamate + 2 ADP (R05224, EC 6.3.5.9). Catalysed by cobyrinic acid a,c-diamide synthase: J112_15250.
(11) Hydrogenobyrinate a,c diamide <=> Cob(II)yrinate a,c diamide. Reaction R05227. No gene is listed for this step.

Leucine degradation, leucine => acetoacetate + acetyl-CoA (module M00036, partly present)
(1) L-Leucine <=> 4-Methyl-2-oxopentanoate. L-Leucine + 2-Oxoglutarate <=> 4-Methyl-2-oxopentanoate + L-Glutamate (R01090, EC 2.6.1.42). Catalysed by branched-chain amino acid aminotransferase: J112_11850.
(2) 4-Methyl-2-oxopentanoate + Enzyme N6-(lipoyl)lysine => [Dihydrolipoyllysine-residue (2-methylpropanoyl)transferase] S-(3-methylbutanoyl)dihydrolipoyllysine. 4-Methyl-2-oxopentanoate + Thiamin diphosphate <=> 3-Methyl-1-hydroxybutyl-ThPP + CO2 (R07601, EC 1.2.4.4). Catalysed by 2-oxoisovalerate dehydrogenase E1 component subunit alpha: J112_13395; 2-oxoisovalerate dehydrogenase E1 component subunit beta: J112_13390. Then: 3-Methyl-1-hydroxybutyl-ThPP + Enzyme N6-(lipoyl)lysine <=> [Dihydrolipoyllysine-residue (2-methylpropanoyl)transferase] S-(3-methylbutanoyl)dihydrolipoyllysine + Thiamin diphosphate (R07602, EC 1.2.4.4). Catalysed by 2-oxoisovalerate dehydrogenase E1 component subunit alpha: J112_13395; 2-oxoisovalerate dehydrogenase E1 component subunit beta: J112_13390.
(3) [Dihydrolipoyllysine-residue (2-methylpropanoyl)transferase] S-(3-methylbutanoyl)dihydrolipoyllysine <=> 3-Methylbutanoyl-CoA + Enzyme N6-(dihydrolipoyl)lysine. 3-Methylbutanoyl-CoA + Enzyme N6-(dihydrolipoyl)lysine <=> CoA + [Dihydrolipoyllysine-residue (2-methylpropanoyl)transferase] S-(3-methylbutanoyl)dihydrolipoyllysine (R04097, EC 2.3.1.168). Catalysed by 2-oxoisovalerate dehydrogenase E2 component (dihydrolipoyl transacylase): J112_13385.
(4) Enzyme N6-(dihydrolipoyl)lysine <=> Enzyme N6-(lipoyl)lysine. Reaction R07618 (J112_02460), as in step 6 of module M00009.
(5) From the product of step 3: 3-Methylbutanoyl-CoA <=> 3-Methylcrotonyl-CoA. 3-Methylbutanoyl-CoA + FAD <=> 3-Methylcrotonyl-CoA + FADH2 (R04095, EC 1.3.8.7). Catalysed by acyl-CoA dehydrogenase: J112_00720, J112_00850, J112_01255, J112_05265, J112_16840.
(6) 3-Methylcrotonyl-CoA <=> 3-Methylglutaconyl-CoA. ATP + 3-Methylcrotonyl-CoA + HCO3- <=> ADP + Orthophosphate + 3-Methylglutaconyl-CoA (R04138, EC 6.4.1.4). Catalysed by 3-methylcrotonyl-CoA carboxylase alpha subunit: J112_13415; 3-methylcrotonyl-CoA carboxylase beta subunit: J112_13420.
(7) 3-Methylglutaconyl-CoA <=> (S)-3-Hydroxy-3-methylglutaryl-CoA. Reaction R02085. No gene is listed for this step.
(8) (S)-3-Hydroxy-3-methylglutaryl-CoA <=> Acetoacetate. Reaction R01360. No gene is listed for this step.

Shikimate pathway, phosphoenolpyruvate + erythrose-4P => chorismate (module M00022, partly present)
(1) Phosphoenolpyruvate + D-Erythrose 4-phosphate <=> 2-Dehydro-3-deoxy-D-arabino-heptonate 7-phosphate. Phosphoenolpyruvate + D-Erythrose 4-phosphate + H2O <=> 2-Dehydro-3-deoxy-D-arabino-heptonate 7-phosphate + Orthophosphate (R01826, EC 2.5.1.54). Catalysed by 3-deoxy-7-phosphoheptulonate synthase: J112_11680.
(2) 2-Dehydro-3-deoxy-D-arabino-heptonate 7-phosphate <=> 3-Dehydroquinate. 2-Dehydro-3-deoxy-D-arabino-heptonate 7-phosphate <=> 3-Dehydroquinate + Orthophosphate (R03083, EC 4.2.3.4). Catalysed by 3-dehydroquinate synthase: aroB (J112_13625).
(3) 3-Dehydroquinate <=> 3-Dehydroshikimate. 3-Dehydroquinate <=> 3-Dehydroshikimate + H2O (R03084, EC 4.2.1.10). Catalysed by 3-dehydroquinate dehydratase II: J112_13620.
(4) 3-Dehydroshikimate <=> Shikimate. Reaction R02413. No gene is listed for this step.
(5) Shikimate <=> Shikimate 3-phosphate. ATP + Shikimate <=> ADP + Shikimate 3-phosphate (R02412, EC 2.7.1.71). Catalysed by shikimate kinase: aroK (J112_13630).
(6) Shikimate 3-phosphate <=> 5-O-(1-Carboxyvinyl)-3-phosphoshikimate. Phosphoenolpyruvate + Shikimate 3-phosphate <=> Orthophosphate + 5-O-(1-Carboxyvinyl)-3-phosphoshikimate (R03460, EC 2.5.1.19). Catalysed by 3-phosphoshikimate 1-carboxyvinyltransferase: J112_17350.
(7) 5-O-(1-Carboxyvinyl)-3-phosphoshikimate <=> Chorismate. 5-O-(1-Carboxyvinyl)-3-phosphoshikimate <=> Chorismate + Orthophosphate (R01714, EC 4.2.3.5). Catalysed by chorismate synthase: J112_13635.

Tryptophan biosynthesis, chorismate => tryptophan (module M00023, partly present)
(1) Chorismate <=> Anthranilate. Chorismate + Ammonia <=> Anthranilate + Pyruvate + H2O (R00985, EC 4.1.3.27). Catalysed by anthranilate synthase component I: J112_08615. Alternatively: Chorismate + L-Glutamine <=> Anthranilate + Pyruvate + L-Glutamate (R00986, EC 4.1.3.27). Catalysed by anthranilate synthase component I: J112_08615.
(2) Anthranilate <=> N-(5-Phospho-D-ribosyl)anthranilate. N-(5-Phospho-D-ribosyl)anthranilate + Diphosphate <=> Anthranilate + 5-Phospho-alpha-D-ribose 1-diphosphate (R01073, EC 2.4.2.18). Catalysed by anthranilate phosphoribosyltransferase: trpD (J112_11760).
(3) N-(5-Phospho-D-ribosyl)anthranilate <=> 1-(2-Carboxyphenylamino)-1-deoxy-D-ribulose 5-phosphate (R03509, EC 5.3.1.24). Catalysed by phosphoribosyl isomerase A: J112_08585.
(4) 1-(2-Carboxyphenylamino)-1-deoxy-D-ribulose 5-phosphate <=> Indoleglycerol phosphate. 1-(2-Carboxyphenylamino)-1-deoxy-D-ribulose 5-phosphate <=> Indoleglycerol phosphate + CO2 + H2O (R03508, EC 4.1.1.48). Catalysed by indole-3-glycerol phosphate synthase: trpC (J112_08625).
(5) Indoleglycerol phosphate <=> L-Tryptophan. L-Serine + Indoleglycerol phosphate <=> L-Tryptophan + D-Glyceraldehyde 3-phosphate + H2O (R02722, EC 4.2.1.20). Catalysed by tryptophan synthase alpha chain: trpA (J112_08635); tryptophan synthase beta chain: J112_08630.

De novo pyrimidine biosynthesis, glutamine (+ PRPP) => UMP (module M00051, partly present)
(1) L-Glutamine <=> Carbamoyl phosphate. Reaction R00575 (carB, J112_07450), as in step 2 of module M00978.
(2) Carbamoyl phosphate <=> N-Carbamoyl-L-aspartate. Carbamoyl phosphate + L-Aspartate <=> Orthophosphate + N-Carbamoyl-L-aspartate (R01397, EC 2.1.3.2). Catalysed by aspartate carbamoyltransferase catalytic subunit: pyrB (J112_07435).
(3) N-Carbamoyl-L-aspartate <=> (S)-Dihydroorotate. (S)-Dihydroorotate + H2O <=> N-Carbamoyl-L-aspartate (R01993, EC 3.5.2.3). Catalysed by dihydroorotase: pyrC (J112_07440).
(4) (S)-Dihydroorotate <=> Orotate. (S)-Dihydroorotate + Quinone <=> Orotate + Hydroquinone (R01868, EC 1.3.5.2). Catalysed by dihydroorotate dehydrogenase: J112_11465.
(5) Orotate + 5-Phospho-alpha-D-ribose 1-diphosphate <=> Orotidine 5'-phosphate. Orotidine 5'-phosphate + Diphosphate <=> Orotate + 5-Phospho-alpha-D-ribose 1-diphosphate (R01870, EC 2.4.2.10). Catalysed by orotate phosphoribosyltransferase: pyrE (J112_02045).
(6) Orotidine 5'-phosphate <=> UMP. Orotidine 5'-phosphate <=> UMP + CO2 (R00965, EC 4.1.1.23). Catalysed by orotidine-5'-phosphate decarboxylase: pyrF (J112_07460).

F420 biosynthesis, archaea (module M00378, partly present)
(1) 5-Amino-6-(1-D-ribitylamino)uracil <=> 5-Amino-5-(4-hydroxybenzyl)-6-(D-ribitylimino)-5,6-dihydrouracil. 5-Amino-6-(1-D-ribitylamino)uracil + L-Tyrosine + S-Adenosyl-L-methionine <=> 5-Amino-5-(4-hydroxybenzyl)-6-(D-ribitylimino)-5,6-dihydrouracil + Iminoglycine + L-Methionine + 5'-Deoxyadenosine (R12161, EC 2.5.1.147). Catalysed by FO synthase: fbiC (J112_06345).
(2) 5-Amino-5-(4-hydroxybenzyl)-6-(D-ribitylimino)-5,6-dihydrouracil <=> 7,8-Didemethyl-8-hydroxy-5-deazariboflavin. 5-Amino-5-(4-hydroxybenzyl)-6-(D-ribitylimino)-5,6-dihydrouracil + S-Adenosyl-L-methionine <=> 7,8-Didemethyl-8-hydroxy-5-deazariboflavin + Ammonia + L-Methionine + 5'-Deoxyadenosine (R12162, EC 4.3.1.32). Catalysed by FO synthase: fbiC.
(3) New starting compound: (2S)-2-Phospholactate <=> (2S)-Lactyl-2-diphospho-5'-guanosine. (2S)-2-Phospholactate + GTP <=> (2S)-Lactyl-2-diphospho-5'-guanosine + Diphosphate (R09397, EC 2.7.7.68). Catalysed by 2-phospho-L-lactate/phosphoenolpyruvate guanylyltransferase: J112_15970.
(4) (2S)-Lactyl-2-diphospho-5'-guanosine + 7,8-Didemethyl-8-hydroxy-5-deazariboflavin <=> Coenzyme F420-0. 7,8-Didemethyl-8-hydroxy-5-deazariboflavin + (2S)-Lactyl-2-diphospho-5'-guanosine <=> Coenzyme F420-0 + GMP (R09398, EC 2.7.8.28). Catalysed by LPPG:FO 2-phospho-L-lactate transferase: J112_17520.
(5) Coenzyme F420-0 <=> Coenzyme F420-1. Coenzyme F420-0 + GTP + L-Glutamate <=> Coenzyme F420-1 + GDP + Orthophosphate (R09399, EC 6.3.2.31). Catalysed by dehydro coenzyme F420 reductase / coenzyme F420-0:L-glutamate ligase / coenzyme F420-1:gamma-L-glutamate ligase: J112_17525.
(6) Coenzyme F420-1 <=> Coenzyme F420. Coenzyme F420-1 + GTP + L-Glutamate <=> Coenzyme F420 + GDP + Orthophosphate (R09400, EC 6.3.2.34). Catalysed by dehydro coenzyme F420 reductase / coenzyme F420-0:L-glutamate ligase / coenzyme F420-1:gamma-L-glutamate ligase: J112_17525.

Thiamine biosynthesis, prokaryotes, AIR (+ DXP/glycine) => TMP/TPP (module M00895, partly present)
(1) Sulfur-carrier protein <=> Adenylyl-[sulfur-carrier protein]. Reaction R07459. No gene is listed for this step.
(2) Adenylyl-[sulfur-carrier protein] <=> Thiocarboxy-[sulfur-carrier protein]. Reaction R07461. No gene is listed for this step.
(3) New starting compound: Glycine <=> Iminoglycine. Glycine + Oxygen <=> Iminoglycine + Hydrogen peroxide (R07463, EC 1.4.3.19). Catalysed by glycine oxidase: J112_02210.
(4) 1-Deoxy-D-xylulose 5-phosphate + Iminoglycine + Thiocarboxy-[sulfur-carrier protein] <=> 2-[(2R,5Z)-2-Carboxy-4-methylthiazol-5(2H)-ylidene]ethyl phosphate. 1-Deoxy-D-xylulose 5-phosphate + Iminoglycine + Thiocarboxy-[sulfur-carrier protein] <=> 2-[(2R,5Z)-2-Carboxy-4-methylthiazol-5(2H)-ylidene]ethyl phosphate + Sulfur-carrier protein + 2 H2O (R10247, EC 2.8.1.10). Catalysed by thiazole synthase: thiG (J112_02220).
(5) 2-[(2R,5Z)-2-Carboxy-4-methylthiazol-5(2H)-ylidene]ethyl phosphate <=> 2-(2-Carboxy-4-methylthiazol-5-yl)ethyl phosphate. Reaction R09977. No gene is listed for this step.
(6) New starting compound: Aminoimidazole ribotide <=> 4-Amino-2-methyl-5-(phosphooxymethyl)pyrimidine. Aminoimidazole ribotide + S-Adenosyl-L-methionine <=> 4-Amino-2-methyl-5-(phosphooxymethyl)pyrimidine + 5'-Deoxyadenosine + L-Methionine + Formate + CO (R03472, EC 4.1.99.17). Catalysed by phosphomethylpyrimidine synthase: J112_02255.
(7) 4-Amino-2-methyl-5-(phosphooxymethyl)pyrimidine <=> 4-Amino-5-hydroxymethyl-2-methylpyrimidine diphosphate. ATP + 4-Amino-2-methyl-5-(phosphooxymethyl)pyrimidine <=> ADP + 4-Amino-5-hydroxymethyl-2-methylpyrimidine diphosphate (R04509, EC 2.7.4.7). Catalysed by hydroxymethylpyrimidine/phosphomethylpyrimidine kinase: J112_02250.
(8) 4-Amino-5-hydroxymethyl-2-methylpyrimidine diphosphate + 2-(2-Carboxy-4-methylthiazol-5-yl)ethyl phosphate <=> Thiamin monophosphate. 4-Amino-5-hydroxymethyl-2-methylpyrimidine diphosphate + 2-(2-Carboxy-4-methylthiazol-5-yl)ethyl phosphate <=> Thiamin monophosphate + Diphosphate + CO2 (R10712, EC 2.5.1.3). Catalysed by thiamine-phosphate pyrophosphorylase: thiE (J112_02205).
(9) Thiamin monophosphate <=> Thiamin diphosphate. ATP + Thiamin monophosphate <=> ADP + Thiamin diphosphate (R00617, EC 2.7.4.16). Catalysed by thiamine-monophosphate kinase: J112_15940.

Trehalose biosynthesis, D-glucose-1P => trehalose (module M00565, partly present)
(1) D-Glucose 1-phosphate <=> ADP-glucose. Reaction R00948 (glgC), as in step 3 of module M00854.
(2) ADP-glucose <=> Amylose. Reaction R02421. No gene is listed for this step.
(3) Amylose <=> Starch. Reaction R02110 (J112_07155, J112_16235), as in step 5 of module M00854.
(4) Starch <=> Maltodextrin. Starch + n H2O <=> (n+1) Maltodextrin (R11261, EC 3.2.1.68). Catalysed by isoamylase: J112_08400.
(5) Maltodextrin <=> 1-alpha-D-[(1->4)-alpha-D-Glucosyl](n-1)-alpha-D-glucopyranoside (R01824, EC 5.4.99.15). Catalysed by (1->4)-alpha-D-glucan 1-alpha-D-glucosylmutase: J112_08395.
(6) 1-alpha-D-[(1->4)-alpha-D-Glucosyl](n-1)-alpha-D-glucopyranoside <=> alpha,alpha-Trehalose. 1-alpha-D-[(1->4)-alpha-D-Glucosyl](n-1)-alpha-D-glucopyranoside + H2O <=> alpha,alpha-Trehalose + Maltodextrin (R11256, EC 3.2.1.141). Catalysed by maltooligosyltrehalose trehalohydrolase: J112_08390.

Molybdenum cofactor biosynthesis, GTP => molybdenum cofactor (module M00880, partly present)
(1) GTP <=> (8S)-3',8-Cyclo-7,8-dihydroguanosine 5'-triphosphate. GTP + S-Adenosyl-L-methionine + Reduced acceptor <=> (8S)-3',8-Cyclo-7,8-dihydroguanosine 5'-triphosphate + 5'-Deoxyadenosine + L-Methionine + Acceptor (R09394, EC 4.1.99.22). Catalysed by GTP 3',8-cyclase: J112_16665.
(2) (8S)-3',8-Cyclo-7,8-dihydroguanosine 5'-triphosphate <=> Precursor Z. (8S)-3',8-Cyclo-7,8-dihydroguanosine 5'-triphosphate + H2O <=> Precursor Z + Diphosphate (R11372, EC 4.6.1.17). Catalysed by cyclic pyranopterin monophosphate synthase: moaC (J112_04645), moaC (J112_16675), moaC (J112_17860).
(3) Precursor Z <=> Molybdopterin. Precursor Z + 2 Thiocarboxy-[sulfur-carrier protein] <=> Molybdopterin + 2 Sulfur-carrier protein (R09395, EC 2.8.1.12). Catalysed by molybdopterin synthase catalytic subunit: J112_04655, J112_16715; MoaE-MoaD fusion protein: J112_17855.
(4) Molybdopterin <=> Adenylated molybdopterin. Reaction R09726. No gene is listed for this step.
(5) Adenylated molybdopterin <=> Molybdoenzyme molybdenum cofactor. Adenylated molybdopterin + Molybdate <=> Molybdoenzyme molybdenum cofactor + AMP + H2O (R09735, EC 2.10.1.1). Catalysed by molybdopterin molybdotransferase: J112_02335, J112_05365.

Galactofuranan biosynthesis, decaprenyl phosphate + UDP-GlcNAc (+ dTDP-Rha/UDP-Galf) => GL-5 (module M00888, partly present)
(1) Decaprenol phosphate + UDP-N-acetyl-D-glucosamine <=> GlcNAc-pyrophosphoryldecaprenol. UDP-N-acetyl-D-glucosamine + Decaprenol phosphate <=> UMP + GlcNAc-pyrophosphoryldecaprenol (R12075, EC 2.7.8.35). Catalysed by UDP-GlcNAc:undecaprenyl-phosphate/decaprenyl-phosphate GlcNAc-1-phosphate transferase: J112_07015.
(2) GlcNAc-pyrophosphoryldecaprenol + dTDP-L-rhamnose <=> Rhamnosyl-N-acetyl-glucosaminyl-decaprenyl diphosphate. Reaction R12077. No gene is listed for this step.
(3) Rhamnosyl-N-acetyl-glucosaminyl-decaprenyl diphosphate + UDP-alpha-D-galactofuranose <=> Glycolipid 3. UDP-alpha-D-galactofuranose + Rhamnosyl-N-acetyl-glucosaminyl-decaprenyl diphosphate <=> UDP + Glycolipid 3 (R12078, EC 2.4.1.287). Catalysed by rhamnopyranosyl-N-acetylglucosaminyl-diphospho-decaprenol beta-1,3/1,4-galactofuranosyltransferase: J112_20335.
(4) Glycolipid 3 <=> Glycolipid 4. UDP-alpha-D-galactofuranose + Glycolipid 3 <=> UDP + Glycolipid 4 (R12079, EC 2.4.1.287). Catalysed by rhamnopyranosyl-N-acetylglucosaminyl-diphospho-decaprenol beta-1,3/1,4-galactofuranosyltransferase: J112_20335.
(5) Glycolipid 4 <=> Glycolipid 5. UDP-alpha-D-galactofuranose + Glycolipid 4 <=> UDP + Glycolipid 5 (R12080, EC 2.4.1.288). Catalysed by galactofuranosylgalactofuranosylrhamnosyl-N-acetylglucosaminyl-diphospho-decaprenol beta-1,5/1,6-galactofuranosyltransferase: J112_20470.

Phenylalanine biosynthesis, chorismate => phenylpyruvate => phenylalanine (module M00024, partly present)
(1) Chorismate <=> Prephenate (R01715, EC 5.4.99.5). Catalysed by chorismate mutase: J112_05115, J112_10045.
(2) Prephenate <=> Phenylpyruvate. Prephenate <=> Phenylpyruvate + H2O + CO2 (R01373, EC 4.2.1.51). Catalysed by prephenate dehydratase: J112_20625.
(3) Phenylpyruvate <=> L-Phenylalanine. L-Phenylalanine + 2-Oxoglutarate <=> Phenylpyruvate + L-Glutamate (R00694, EC 2.6.1.9). Catalysed by histidinol-phosphate aminotransferase: J112_08570, J112_11970, J112_20280.

Tyrosine biosynthesis, chorismate => HPP => tyrosine (module M00025, partly present)
(1) Chorismate <=> Prephenate. Reaction R01715 (J112_05115, J112_10045), as in step 1 of module M00024.
(2) Prephenate <=> 3-(4-Hydroxyphenyl)pyruvate. Prephenate + NAD+ <=> 3-(4-Hydroxyphenyl)pyruvate + CO2 + NADH + H+ (R01728, EC 1.3.1.12). Catalysed by prephenate dehydrogenase: J112_20180.
(3) 3-(4-Hydroxyphenyl)pyruvate <=> L-Tyrosine. L-Tyrosine + 2-Oxoglutarate <=> 3-(4-Hydroxyphenyl)pyruvate + L-Glutamate (R00734, EC 2.6.1.9). Catalysed by histidinol-phosphate aminotransferase: J112_08570, J112_11970, J112_20280.
